TBhypo3815 (celawson87/reverseEcology): Arginine and proline metabolism
Organism: an organism or community that the file does not name
18 reactions and 21 genes.
The model file names no subsystems; reactions are grouped by the subsystem or pathway that their identifiers have in BiGG, VMH, KEGG or MetaCyc, so a group may be only a fragment of its pathway.

- L-Arginine + H+ -> CO2 + Agmatine in the cytosol. L-Arginine carboxy-lyase (EC 4.1.1.19), encoded by TBhypo3815_CDS_2638.
- H2O + Agmatine -> NH3 + N-Carbamoylputrescine in the cytosol. Agmatine iminohydrolase (EC 3.5.3.12), encoded by TBhypo3815_CDS_2747 or TBhypo3815_CDS_3695 or TBhypo3815_CDS_3421.
- H2O + Agmatine -> Urea + Putrescine in the cytosol. Agmatine amidinohydrolase (EC 3.5.3.11), encoded by TBhypo3815_CDS_4646.
- 2-Oxoglutarate + Putrescine <-> L-Glutamate + 4-Aminobutanal in the cytosol. putrescine:2-oxoglutarate aminotransferase (EC 2.6.1.29, 2.6.1.82), encoded by TBhypo3815_CDS_2828.
- 2-Oxoglutarate + N-Acetylornithine <-> L-Glutamate + 2-Acetamido-5-oxopentanoate in the cytosol. N2-Acetyl-L-ornithine:2-oxoglutarate aminotransferase (EC 2.6.1.11), encoded by TBhypo3815_CDS_4400.
- ATP + L-Glutamate + H+ <-> ADP + L-Glutamyl 5-phosphate in the cytosol. ATP:L-glutamate 5-phosphotransferase (EC 2.7.2.11), encoded by TBhypo3815_CDS_4609.
- NADPH + L-Glutamyl 5-phosphate -> NADP + Phosphate + L-Glutamate5-semialdehyde in the cytosol. L-Glutamate-5-semialdehyde:NADP+ 5-oxidoreductase (phosphorylationg) (EC 1.2.1.41), encoded by TBhypo3815_CDS_4610.
- H2O + NAD + L-Glutamate5-semialdehyde -> NADH + L-Glutamate + 2 H+ in the cytosol. L-Glutamate 5-semialdehyde:NAD+ oxidoreductase (EC 1.2.1.88, 1.5.1.12), encoded by TBhypo3815_CDS_3419.
- H2O + NADP + 4-Aminobutanal -> NADPH + 2 H+ + GABA in the cytosol. 4-Aminobutyraldehyde:NAD+ oxidoreductase (EC 1.2.1.3), encoded by TBhypo3815_CDS_2773 or TBhypo3815_CDS_2774 or TBhypo3815_CDS_2657.
- H2O + NAD + 4-Aminobutanal -> NADH + 2 H+ + GABA in the cytosol. 4-aminobutanal:NAD+ 1-oxidoreductase (EC 1.2.1.-, 1.2.1.19, 1.2.1.3), encoded by TBhypo3815_CDS_2773 or TBhypo3815_CDS_2774 or TBhypo3815_CDS_2657.
- H2O + L-Arginine -> NH3 + Citrulline in the cytosol. L-Arginine iminohydrolase (EC 3.5.3.6), encoded by TBhypo3815_CDS_4763.
- H2O + N-Acetylornithine <-> Acetate + Ornithine in the cytosol. N2-Acetyl-L-ornithine amidohydrolase (EC 3.5.1.14, 3.5.1.16), encoded by TBhypo3815_CDS_4762 or TBhypo3815_CDS_4282 or TBhypo3815_CDS_4225.
- Ornithine + H+ -> CO2 + Putrescine in the cytosol. L-Ornithine carboxy-lyase (EC 4.1.1.17), encoded by TBhypo3815_CDS_2638.
- Ornithine -> NH3 + H+ + L-Proline in the cytosol. L-Ornithine ammonia-lyase(cyclizing) (EC 4.3.1.12), encoded by TBhypo3815_CDS_2654 or TBhypo3815_CDS_3767.
- FAD + L-Proline <-> FADH2 + 1-Pyrroline-5-carboxylate in the cytosol. Proline dehydrogenase (EC 1.5.99.8), encoded by TBhypo3815_CDS_3419.
- Ornithine + Carbamoylphosphate -> Phosphate + 2 H+ + Citrulline in the cytosol. Carbamoyl-phosphate:L-ornithine carbamoyltransferase (EC 2.1.3.3), encoded by TBhypo3815_CDS_3424.
- ATP + H+ + N-Acetyl-L-glutamate <-> ADP + n-acetylglutamyl-phosphate in the cytosol. ATP:N-acetyl-L-glutamate 5-phosphotransferase (EC 2.7.2.8), encoded by TBhypo3815_CDS_4342.
- FAD + trans-4-Hydroxy-L-proline <-> FADH2 + 3-Hydroxy-L-1-pyrroline-5-carboxylate in the cytosol. trans-4-Hydroxy-L-proline:NAD+ oxidoreductase (EC 1.5.-.-), encoded by TBhypo3815_CDS_3419.